Glycerophospholipid metabolism in Bacillus cereus Rock3 29 (part 1 of 2)
Subsystem of AGORA2 Bacillus cereus Rock3 29, a genome-scale metabolic model of Bacillus cereus Rock3 29, version 2.01. It holds 203 reactions and 85 genes.

- 14-methyl-hexa-decanoyl-ACP + Coenzyme A <=> acyl carrier protein + fa12coa,Anteiso-C17:0 CoA Anteisoheptadecanoyl-CoA in the cytosol. 14-methyl-hexa-decanoyl-ACP[acyl-carrier-protein] transferase (EC 2.3.1.180), encoded by BCERE0020_RS17170 or WP_000515916.1.
- 2-methylbutanoyl-CoA(4-) + acyl carrier protein <=> 2-methylbutanoyl-ACP,2-methylbutyryl-ACP + Coenzyme A in the cytosol. 2-methylbutanoyl-CoA[acyl-carrier-protein] transferase (EC 2.3.1.180), encoded by BCERE0020_RS17170 or WP_000515916.1.
- 12-methyl-tetra-decanoyl-ACP + Coenzyme A <=> acyl carrier protein + fa4coa,Anteiso-C15:0 CoA Anteisopentadecanoyl-CoA in the cytosol. 12-methyl-tetra-decanoyl-ACP[acyl-carrier-protein] transferase (EC 2.3.1.180), encoded by WP_000515916.1 or BCERE0020_RS17170.
- acyl carrier protein + isobutyryl-CoA(4-) <=> 2-methylpropionyl-ACP,isobutyryl-ACP + Coenzyme A in the cytosol. 2-methylpropionyl-CoA[acyl-carrier-protein] transferase (EC 2.3.1.180), encoded by BCERE0020_RS17170 or WP_000515916.1.
- 14-methyl-pentadecanoyl-ACP + Coenzyme A <=> acyl carrier protein + fa6coa,Iso-C16:0 CoA Isohexadecanoyl-CoA in the cytosol. 14-methyl-pentadecanoyl-ACP[acyl-carrier-protein] transferase (EC 2.3.1.180), encoded by WP_000515916.1 or BCERE0020_RS17170.
- 15-methyl-hexa-decanoyl-ACP + Coenzyme A <=> acyl carrier protein + fa11coa, Iso-C17:0 CoA Isoheptadecanoyl-CoA in the cytosol. 15-methyl-hexa-decanoyl-ACP[acyl-carrier-protein] transferase (EC 2.3.1.180), encoded by WP_000515916.1 or BCERE0020_RS17170.
- 13-methyl-tetra-decanoyl-ACP + Coenzyme A <=> acyl carrier protein + fa3coa,Iso-C15:0 CoA Isopentadecanoyl-CoA in the cytosol. 13-methyl-tetra-decanoyl-ACP[acyl-carrier-protein] transferase (EC 2.3.1.180), encoded by BCERE0020_RS17170 or WP_000515916.1.
- 12-methyl-tridecanoyl-ACP + Coenzyme A <=> acyl carrier protein + fa1coa,Iso-C14:0 CoA Isotetradecanoyl-CoA in the cytosol. 12-methyl-tridecanoyl-ACP[acyl-carrier-protein] transferase (EC 2.3.1.180), encoded by BCERE0020_RS17170 or WP_000515916.1.
- acyl carrier protein + Isovaleryl-CoA <=> 3-methylbutanoyl-ACP,isovaleryl-ACP + Coenzyme A in the cytosol. 3-methylbutanoyl-CoA[acyl-carrier-protein] transferase (EC 2.3.1.180), encoded by WP_000515916.1 or BCERE0020_RS17170.
- Coenzyme A + Palmitoyl-ACP (n-C16:0ACP) <=> acyl carrier protein + Palmitoyl-CoA (n-C16:0CoA) in the cytosol. hexadecanoyl-ACP[acyl-carrier-protein] transferase (EC 2.3.1.180), encoded by WP_000515916.1 or BCERE0020_RS17170.
- Coenzyme A + Octadecanoyl-ACP (n-C18:0ACP) <=> acyl carrier protein + Stearoyl-CoA (n-C18:0CoA) in the cytosol. stearyl-ACP[acyl-carrier-protein] transferase (EC 2.3.1.180), encoded by WP_000515916.1 or BCERE0020_RS17170.
- Coenzyme A + Myristoyl-ACP (n-C14:0ACP) <=> acyl carrier protein + Tetradecanoyl-CoA (n-C14:0CoA) in the cytosol. tetradecanoyl-ACP[acyl-carrier-protein] transferase (EC 2.3.1.180), encoded by BCERE0020_RS17170 or WP_000515916.1.
- 1-tetradecanoyl-sn-glycerol 3-phosphate + Tetradecanoyl-CoA (n-C14:0CoA) => Coenzyme A + 1,2-ditetradecanoyl-sn-glycerol 3-phosphate in the cytosol. myristoyl-1-acylglycerol-3-phosphate O-acyltransferase (EC 2.3.1.51), encoded by BCERE0020_RS10060 or BCERE0020_RS00820 or WP_000277795.1 or WP_000616571.1.
- CTP + proton + 1,2-ditetradecanoyl-sn-glycerol 3-phosphate => CDP-1,2-ditetradecanoylglycerol + Diphosphate in the cytosol. CDP-diacylglycerol synthetase (n-C14:0) (EC 2.7.7.41), encoded by BCERE0020_RS17320 or WP_000813595.1.
- CDP-1,2-ditetradecanoylglycerol + Glycerol 3-phosphate => CMP + proton + Phosphatidylglycerophosphate (ditetradecanoyl, n-C14:0) in the cytosol. Phosphatidylglycerol synthase (n-C14:0) (EC 2.7.8.5), encoded by BCERE0020_RS17515 or WP_001052980.1.
- Water + Phosphatidylglycerophosphate (ditetradecanoyl, n-C14:0) => Phosphatidylglycerol (ditetradecanoyl, n-C14:0) + hydrogenphosphate in the cytosol. phosphatidylglycerol phosphate phosphatase (n-C14:0) (EC 3.1.3.27), encoded by WP_000665097.1 or (BCERE0020_RS05800 or BCERE0020_RS22095 or BCERE0020_RS10385).
- 2 Phosphatidylglycerol (ditetradecanoyl, n-C14:0) <=> cardiolipin (tetratetradecanoyl, n-C14:0) + Glycerol in the cytosol. myristoyl-cardiolipin synthase (EC 2.7.8.-), encoded by WP_000591925.1 or BCERE0020_RS08010 or BCERE0020_RS05310 or BCERE0020_RS02805 or BCERE0020_RS09245 or BCERE0020_RS24965.
- 2 Phosphatidylglycerol (dihexadecanoyl, n-C16:0) <=> cardiolipin (tetrahexadecanoyl, n-C16:0) + Glycerol in the cytosol. palmitoyl-cardiolipin synthase (EC 2.7.8.-), encoded by WP_000591925.1 or BCERE0020_RS08010 or BCERE0020_RS02805 or BCERE0020_RS24965 or BCERE0020_RS09245 or BCERE0020_RS05310.
- 2 Phosphatidylglycerol (dioctadecanoyl, n-C18:0) <=> cardiolipin (tetraoctadecanoyl, n-C18:0) + Glycerol in the cytosol. stearoyl-cardiolipin synthase (EC 2.7.8.-), encoded by BCERE0020_RS08010 or WP_000591925.1 or BCERE0020_RS24965 or BCERE0020_RS09245 or BCERE0020_RS02805 or BCERE0020_RS05310.
- 2 Phosphatidylglycerol (12-methyl-tetradecanoyl, anteiso-C15) <=> cardiolipin (12-methyl-tetradecanoyl, anteiso-C15) + Glycerol in the cytosol. anteisopentadecanoyl-cardiolipin synthase (EC 2.7.8.-), encoded by BCERE0020_RS24965 or BCERE0020_RS09245 or BCERE0020_RS02805 or BCERE0020_RS05310 or BCERE0020_RS08010 or WP_000591925.1.
- 2 Phosphatidylglycerol (14-methyl-hexadecanoyl, anteiso-C17) <=> cardiolipin (14-methyl-hexadecanoyl, anteiso-C17) + Glycerol in the cytosol. anteisoheptadecanoyl-cardiolipin synthase (EC 2.7.8.-), encoded by BCERE0020_RS09245 or BCERE0020_RS24965 or BCERE0020_RS02805 or BCERE0020_RS05310 or BCERE0020_RS08010 or WP_000591925.1.
- 2 Phosphatidylglycerol (12-methyltridecanoyl, iso-C14) <=> cardiolipin (12-methyl-tridecanoyl, iso-C14) + Glycerol in the cytosol. isotetradecanoyl-cardiolipin synthase (EC 2.7.8.-), encoded by BCERE0020_RS05310 or BCERE0020_RS02805 or BCERE0020_RS09245 or BCERE0020_RS24965 or WP_000591925.1 or BCERE0020_RS08010.
- 2 Phosphatidylglycerol (13-methyltetradecanoyl, iso-C15) <=> cardiolipin (13-methyl-tetradecanoyl, iso-C15) + Glycerol in the cytosol. isopentadecanoyl-cardiolipin synthase (EC 2.7.8.-), encoded by BCERE0020_RS05310 or BCERE0020_RS02805 or BCERE0020_RS09245 or BCERE0020_RS24965 or WP_000591925.1 or BCERE0020_RS08010.
- 2 Phosphatidylglycerol (14-methylpentadecanoyl, iso-C16) <=> cardiolipin (14-methyl-pentadecanoyl, iso-C16) + Glycerol in the cytosol. isohexadecanoyl-cardiolipin synthase (EC 2.7.8.-), encoded by BCERE0020_RS24965 or BCERE0020_RS09245 or BCERE0020_RS02805 or BCERE0020_RS05310 or BCERE0020_RS08010 or WP_000591925.1.
- 2 Phosphatidylglycerol (15-methyl-hexadecanoyl, iso-C17) <=> cardiolipin (15-methyl-hexadecanoyl, iso-C17) + Glycerol in the cytosol. isoheptadecanoyl-cardiolipin synthase (EC 2.7.8.-), encoded by WP_000591925.1 or BCERE0020_RS08010 or BCERE0020_RS02805 or BCERE0020_RS24965 or BCERE0020_RS09245 or BCERE0020_RS05310.
- ATP + Glycerol => ADP + Glycerol 3-phosphate + proton in the cytosol. Glycerol Kinase (EC 2.7.1.30), encoded by BCERE0020_RS04640 or WP_000759975.1.
- Dodecanoyl-ACP (n-C12:0ACP) + Glycerol 3-phosphate => 1-acyl-sn-glycerol 3-phosphate(2-) + acyl carrier protein in the cytosol. glycerol-3-phosphate acyltransferase (C12:0) (EC 2.3.1.15), encoded by (WP_000610842.1 or WP_000258971.1) or (BCERE0020_RS16400 and BCERE0020_RS17165).
- 1-acyl-sn-glycerol 3-phosphate(2-) + Dodecanoyl-ACP (n-C12:0ACP) => acyl carrier protein + 1,2-didodecanoyl-sn-glycerol 3-phosphate in the cytosol. 1-tetradecanoyl-sn-glycerol 3-phosphate O-acyltransferase (n-C12:0) (EC 2.3.1.51), encoded by BCERE0020_RS00820 or BCERE0020_RS10060 or WP_000616571.1 or WP_000277795.1.
- CTP + proton + 1,2-didodecanoyl-sn-glycerol 3-phosphate => CDP-1,2-didodecanoylglycerol + Diphosphate in the cytosol. CDP-diacylglycerol synthetase (n-C12:0) (EC 2.7.7.41), encoded by BCERE0020_RS17320 or WP_000813595.1.
- CDP-1,2-didodecanoylglycerol + Glycerol 3-phosphate => CMP + proton + Phosphatidylglycerophosphate (didodecanoyl, n-C12:0) in the cytosol. Phosphatidylglycerol synthase (n-C12:0) (EC 2.7.8.5), encoded by WP_001052980.1 or BCERE0020_RS17515.
- Water + Phosphatidylglycerophosphate (didodecanoyl, n-C12:0) => Phosphatidylglycerol (didodecanoyl, n-C12:0) + hydrogenphosphate in the cytosol. phosphatidylglycerol phosphate phosphatase (n-C14:0) (EC 3.1.3.27), encoded by WP_000665097.1 or (BCERE0020_RS10385 or BCERE0020_RS22095 or BCERE0020_RS05800).
- CDP-1,2-didodecanoylglycerol + L-serine => CMP + proton + phosphatidylserine (didodecanoyl, n-C12:0) in the cytosol. Phosphatidylserine syntase (n-C12:0) (EC 2.7.8.8), encoded by WP_002047420.1 or BCERE0020_RS04365 or WP_000285424.1 or BCERE0020_RS06455.
- proton + phosphatidylserine (didodecanoyl, n-C12:0) => Carbon dioxide + phosphatidylethanolamine (didodecanoyl, n-C12:0) in the cytosol. Phosphatidylserine decarboxylase (n-C12:0) (EC 4.1.1.65), encoded by WP_001254986.1 or BCERE0020_RS19965.
- 1-acyl-sn-glycerol 3-phosphate(2-) + Water => laurate + Glycerol 3-phosphate + proton in the cytosol. Lysophospholipase L1 (2-acylglycerophosphotidate, n-C12:0) (EC 3.1.1.5), encoded by BCERE0020_RS22105 or BCERE0020_RS08270.
- Glycerol 3-phosphate + Myristoyl-ACP (n-C14:0ACP) => 1-tetradecanoyl-sn-glycerol 3-phosphate + acyl carrier protein in the cytosol. glycerol-3-phosphate acyltransferase (C14:0) (EC 2.3.1.15), encoded by (WP_000610842.1 or WP_000258971.1) or (BCERE0020_RS17165 and BCERE0020_RS16400).
- 1-tetradecanoyl-sn-glycerol 3-phosphate + Myristoyl-ACP (n-C14:0ACP) => acyl carrier protein + 1,2-ditetradecanoyl-sn-glycerol 3-phosphate in the cytosol. 1-tetradecanoyl-sn-glycerol 3-phosphate O-acyltransferase (n-C14:0) (EC 2.3.1.51), encoded by BCERE0020_RS00820 or BCERE0020_RS10060 or WP_000616571.1 or WP_000277795.1.
- 1-tetradecanoyl-sn-glycerol 3-phosphate + Water => Glycerol 3-phosphate + proton + tetradecanoate (n-C14:0) in the cytosol. Lysophospholipase L1 (2-acylglycerophosphotidate, n-C14:0) (EC 3.1.1.5), encoded by BCERE0020_RS08270 or BCERE0020_RS22105.
- Glycerol 3-phosphate + cis-tetradec-7-enoyl-[acyl-carrier protein] (n-C14:1) => 1-tetradec-7-enoyl-sn-glycerol 3-phosphate + acyl carrier protein in the cytosol. glycerol-3-phosphate acyltransferase (C14:1) (EC 2.3.1.15), encoded by (WP_000610842.1 or WP_000258971.1) or (BCERE0020_RS17165 and BCERE0020_RS16400).
- 1-tetradec-7-enoyl-sn-glycerol 3-phosphate + cis-tetradec-7-enoyl-[acyl-carrier protein] (n-C14:1) => acyl carrier protein + 1,2-ditetradec-7-enoyl-sn-glycerol 3-phosphate in the cytosol. 1-tetradec-7-enoyl-sn-glycerol 3-phosphate O-acyltransferase (n-C14:1) (EC 2.3.1.51), encoded by BCERE0020_RS00820 or BCERE0020_RS10060 or WP_000616571.1 or WP_000277795.1.
- CTP + proton + 1,2-ditetradec-7-enoyl-sn-glycerol 3-phosphate => CDP-1,2-ditetradec-7-enoylglycerol + Diphosphate in the cytosol. CDP-diacylglycerol synthetase (n-C14:1) (EC 2.7.7.41), encoded by BCERE0020_RS17320 or WP_000813595.1.
- CDP-1,2-ditetradec-7-enoylglycerol + Glycerol 3-phosphate => CMP + proton + Phosphatidylglycerophosphate (ditetradec-7-enoyl, n-C14:1) in the cytosol. Phosphatidylglycerol synthase (n-C14:1) (EC 2.7.8.5), encoded by BCERE0020_RS17515 or WP_001052980.1.
- Water + Phosphatidylglycerophosphate (ditetradec-7-enoyl, n-C14:1) => Phosphatidylglycerol (ditetradec-7-enoyl, n-C14:1) + hydrogenphosphate in the cytosol. phosphatidylglycerol phosphate phosphatase (n-C14:1) (EC 3.1.3.27), encoded by WP_000665097.1 or (BCERE0020_RS10385 or BCERE0020_RS22095 or BCERE0020_RS05800).
- CDP-1,2-ditetradec-7-enoylglycerol + L-serine => CMP + proton + phosphatidylserine (ditetradec-7-enoyl, n-C14:1) in the cytosol. Phosphatidylserine syntase (n-C14:1) (EC 2.7.8.8), encoded by WP_000285424.1 or BCERE0020_RS04365 or WP_002047420.1 or BCERE0020_RS06455.
- proton + phosphatidylserine (ditetradec-7-enoyl, n-C14:1) => Carbon dioxide + phosphatidylethanolamine (ditetradec-7-enoyl, n-C14:1) in the cytosol. Phosphatidylserine decarboxylase (n-C14:1) (EC 4.1.1.65), encoded by BCERE0020_RS19965 or WP_001254986.1.
- 1-tetradec-7-enoyl-sn-glycerol 3-phosphate + Water => Glycerol 3-phosphate + proton + tetradecenoate (n-C14:1) in the cytosol. Lysophospholipase L1 (2-acylglycerophosphotidate, n-C14:1) (EC 3.1.1.5), encoded by BCERE0020_RS22105 or BCERE0020_RS08270.
- Glycerol 3-phosphate + Palmitoyl-ACP (n-C16:0ACP) => 1-hexadecanoyl-sn-glycerol 3-phosphate + acyl carrier protein in the cytosol. glycerol-3-phosphate acyltransferase (C16:0) (EC 2.3.1.15), encoded by (WP_000258971.1 or WP_000610842.1) or (BCERE0020_RS16400 and BCERE0020_RS17165).
- 1-hexadecanoyl-sn-glycerol 3-phosphate + Palmitoyl-CoA (n-C16:0CoA) => Coenzyme A + 1,2-dihexadecanoyl-sn-glycerol 3-phosphate in the cytosol. palmitoyl-1-acylglycerol-3-phosphate O-acyltransferase (EC 2.3.1.51), encoded by BCERE0020_RS00820 or BCERE0020_RS10060 or WP_000616571.1 or WP_000277795.1.
- CTP + proton + 1,2-dihexadecanoyl-sn-glycerol 3-phosphate => CDP-1,2-dihexadecanoylglycerol + Diphosphate in the cytosol. CDP-diacylglycerol synthetase (n-C16:0) (EC 2.7.7.41), encoded by WP_000813595.1 or BCERE0020_RS17320.
- CDP-1,2-dihexadecanoylglycerol + Glycerol 3-phosphate => CMP + proton + Phosphatidylglycerophosphate (dihexadecanoyl, n-C16:0) in the cytosol. Phosphatidylglycerol synthase (n-C16:0) (EC 2.7.8.5), encoded by WP_001052980.1 or BCERE0020_RS17515.
- Water + Phosphatidylglycerophosphate (dihexadecanoyl, n-C16:0) => Phosphatidylglycerol (dihexadecanoyl, n-C16:0) + hydrogenphosphate in the cytosol. phosphatidylglycerol phosphate phosphatase (n-C16:0) (EC 3.1.3.27), encoded by WP_000665097.1 or (BCERE0020_RS05800 or BCERE0020_RS22095 or BCERE0020_RS10385).
- CDP-1,2-dihexadecanoylglycerol + L-serine => CMP + proton + phosphatidylserine (dihexadecanoyl, n-C16:0) in the cytosol. Phosphatidylserine syntase (n-C16:0) (EC 2.7.8.8), encoded by WP_002047420.1 or BCERE0020_RS04365 or WP_000285424.1 or BCERE0020_RS06455.
- proton + phosphatidylserine (dihexadecanoyl, n-C16:0) => Carbon dioxide + phosphatidylethanolamine (dihexadecanoyl, n-C16:0) in the cytosol. Phosphatidylserine decarboxylase (n-C16:0) (EC 4.1.1.65), encoded by BCERE0020_RS19965 or WP_001254986.1.
- 1-hexadecanoyl-sn-glycerol 3-phosphate + Palmitoyl-ACP (n-C16:0ACP) => acyl carrier protein + 1,2-dihexadecanoyl-sn-glycerol 3-phosphate in the cytosol. 1-hexadecanoyl-sn-glycerol 3-phosphate O-acyltransferase (n-C16:0) (EC 2.3.1.51), encoded by WP_000277795.1 or WP_000616571.1 or BCERE0020_RS10060 or BCERE0020_RS00820.
- 1-hexadecanoyl-sn-glycerol 3-phosphate + Water => Glycerol 3-phosphate + proton + Hexadecanoate (n-C16:0) in the cytosol. Lysophospholipase L1 (2-acylglycerophosphotidate, n-C16:0) (EC 3.1.1.5), encoded by BCERE0020_RS08270 or BCERE0020_RS22105.
- Glycerol 3-phosphate + cis-hexadec-9-enoyl-[acyl-carrier protein] (n-C16:1) => 1-hexadec-9-enoyl-sn-glycerol 3-phosphate + acyl carrier protein in the cytosol. glycerol-3-phosphate acyltransferase (C16:1) (EC 2.3.1.15), encoded by (WP_000610842.1 or WP_000258971.1) or (BCERE0020_RS17165 and BCERE0020_RS16400).
- 1-hexadec-9-enoyl-sn-glycerol 3-phosphate + cis-hexadec-9-enoyl-[acyl-carrier protein] (n-C16:1) => acyl carrier protein + 1,2-dihexadec-9-enoyl-sn-glycerol 3-phosphate in the cytosol. 1-hexadec-7-enoyl-sn-glycerol 3-phosphate O-acyltransferase (n-C16:1) (EC 2.3.1.51), encoded by WP_000616571.1 or WP_000277795.1 or BCERE0020_RS00820 or BCERE0020_RS10060.
- CTP + proton + 1,2-dihexadec-9-enoyl-sn-glycerol 3-phosphate => CDP-1,2-dihexadec-9-enoylglycerol + Diphosphate in the cytosol. CDP-diacylglycerol synthetase (n-C16:1) (EC 2.7.7.41), encoded by WP_000813595.1 or BCERE0020_RS17320.
- CDP-1,2-dihexadec-9-enoylglycerol + Glycerol 3-phosphate => CMP + proton + Phosphatidylglycerophosphate (dihexadec-9-enoyl, n-C16:1) in the cytosol. Phosphatidylglycerol synthase (n-C16:1) (EC 2.7.8.5), encoded by BCERE0020_RS17515 or WP_001052980.1.
- Water + Phosphatidylglycerophosphate (dihexadec-9-enoyl, n-C16:1) => Phosphatidylglycerol (dihexadec-9-enoyl, n-C16:1) + hydrogenphosphate in the cytosol. phosphatidylglycerol phosphate phosphatase (n-C16:1) (EC 3.1.3.27), encoded by WP_000665097.1 or (BCERE0020_RS22095 or BCERE0020_RS05800 or BCERE0020_RS10385).
- CDP-1,2-dihexadec-9-enoylglycerol + L-serine => CMP + proton + phosphatidylserine (dihexadec-9-enoyl, n-C16:1) in the cytosol. Phosphatidylserine syntase (n-C16:1) (EC 2.7.8.8), encoded by WP_002047420.1 or BCERE0020_RS04365 or WP_000285424.1 or BCERE0020_RS06455.
- proton + phosphatidylserine (dihexadec-9-enoyl, n-C16:1) => Carbon dioxide + phosphatidylethanolamine (dihexadec-9enoyl, n-C16:1) in the cytosol. Phosphatidylserine decarboxylase (n-C16:1) (EC 4.1.1.65), encoded by WP_001254986.1 or BCERE0020_RS19965.
- 1-hexadec-9-enoyl-sn-glycerol 3-phosphate + Water => Glycerol 3-phosphate + proton + Hexadecenoate (n-C16:1) in the cytosol. Lysophospholipase L1 (2-acylglycerophosphotidate, n-C16:1) (EC 3.1.1.5), encoded by BCERE0020_RS22105 or BCERE0020_RS08270.
- Glycerol 3-phosphate + Octadecanoyl-ACP (n-C18:0ACP) => 1-octadecanoyl-sn-glycerol 3-phosphate + acyl carrier protein in the cytosol. glycerol-3-phosphate acyltransferase (C18:0) (EC 2.3.1.15), encoded by (WP_000258971.1 or WP_000610842.1) or (BCERE0020_RS17165 and BCERE0020_RS16400).
- 1-octadecanoyl-sn-glycerol 3-phosphate + Stearoyl-CoA (n-C18:0CoA) => Coenzyme A + 1,2-dioctadecanoyl-sn-glycerol 3-phosphate in the cytosol. stearoyl-1-acylglycerol-3-phosphate O-acyltransferase (EC 2.3.1.51), encoded by BCERE0020_RS10060 or BCERE0020_RS00820 or WP_000277795.1 or WP_000616571.1.
- CTP + proton + 1,2-dioctadecanoyl-sn-glycerol 3-phosphate => CDP-1,2-dioctadecanoylglycerol + Diphosphate in the cytosol. CDP-diacylglycerol synthetase (n-C18:0) (EC 2.7.7.41), encoded by WP_000813595.1 or BCERE0020_RS17320.
- CDP-1,2-dioctadecanoylglycerol + Glycerol 3-phosphate => CMP + proton + Phosphatidylglycerophosphate (dioctadecanoyl, n-C18:0) in the cytosol. Phosphatidylglycerol synthase (n-C18:0) (EC 2.7.8.5), encoded by WP_001052980.1 or BCERE0020_RS17515.
- Water + Phosphatidylglycerophosphate (dioctadecanoyl, n-C18:0) => Phosphatidylglycerol (dioctadecanoyl, n-C18:0) + hydrogenphosphate in the cytosol. phosphatidylglycerol phosphate phosphatase (n-C18:0) (EC 3.1.3.27), encoded by WP_000665097.1 or (BCERE0020_RS10385 or BCERE0020_RS22095 or BCERE0020_RS05800).
- CDP-1,2-dioctadecanoylglycerol + L-serine => CMP + proton + phosphatidylserine (dioctadecanoyl, n-C18:0) in the cytosol. Phosphatidylserine syntase (n-C18:0) (EC 2.7.8.8), encoded by BCERE0020_RS04365 or WP_002047420.1 or WP_000285424.1 or BCERE0020_RS06455.
- proton + phosphatidylserine (dioctadecanoyl, n-C18:0) => Carbon dioxide + phosphatidylethanolamine (dioctadecanoyl, n-C18:0) in the cytosol. Phosphatidylserine decarboxylase (n-C18:0) (EC 4.1.1.65), encoded by BCERE0020_RS19965 or WP_001254986.1.
- Water + 1,2-dioctadecanoyl-sn-glycerol 3-phosphate => 1,2-Diacyl-sn-glycerol (dioctadecanoyl, n-C18:0) + hydrogenphosphate in the cytosol. Phosphatidate phosphatase (n-C18:0) (EC 3.1.3.4), no gene assigned.
- 1,2-Diacyl-sn-glycerol (dioctadecanoyl, n-C18:0) + ATP => ADP + proton + 1,2-dioctadecanoyl-sn-glycerol 3-phosphate in the cytosol. diacylglycerol kinase (n-C18:0) (EC 2.7.1.107), encoded by BCERE0020_RS20145 or WP_000977668.1 or WP_000085758.1 or WP_000715513.1.
- 1-octadecanoyl-sn-glycerol 3-phosphate + Octadecanoyl-ACP (n-C18:0ACP) => acyl carrier protein + 1,2-dioctadecanoyl-sn-glycerol 3-phosphate in the cytosol. 1-octadecanoyl-sn-glycerol 3-phosphate O-acyltransferase (n-C18:0) (EC 2.3.1.51), encoded by WP_000277795.1 or WP_000616571.1 or BCERE0020_RS10060 or BCERE0020_RS00820.
- 1-octadecanoyl-sn-glycerol 3-phosphate + Water => Glycerol 3-phosphate + proton + octadecanoate (n-C18:0) in the cytosol. Lysophospholipase L1 (2-acylglycerophosphotidate, n-C18:0) (EC 3.1.1.5), encoded by BCERE0020_RS08270 or BCERE0020_RS22105.
- Glycerol 3-phosphate + cis-octadec-11-enoyl-[acyl-carrier protein] (n-C18:1) => 1-octadec-11-enoyl-sn-glycerol 3-phosphate + acyl carrier protein in the cytosol. glycerol-3-phosphate acyltransferase (C18:1) (EC 2.3.1.15), encoded by (WP_000610842.1 or WP_000258971.1) or (BCERE0020_RS17165 and BCERE0020_RS16400).
- 1-octadec-11-enoyl-sn-glycerol 3-phosphate + cis-octadec-11-enoyl-[acyl-carrier protein] (n-C18:1) => acyl carrier protein + 1,2-dioctadec-11-enoyl-sn-glycerol 3-phosphate in the cytosol. 1-octadec-7-enoyl-sn-glycerol 3-phosphate O-acyltransferase (n-C18:1) (EC 2.3.1.51), encoded by BCERE0020_RS00820 or BCERE0020_RS10060 or WP_000616571.1 or WP_000277795.1.
- CTP + proton + 1,2-dioctadec-11-enoyl-sn-glycerol 3-phosphate => CDP-1,2-dioctadec-11-enoylglycerol + Diphosphate in the cytosol. CDP-diacylglycerol synthetase (n-C18:1) (EC 2.7.7.41), encoded by BCERE0020_RS17320 or WP_000813595.1.
- CDP-1,2-dioctadec-11-enoylglycerol + Glycerol 3-phosphate => CMP + proton + Phosphatidylglycerophosphate (dioctadec-11-enoyl, n-C18:1) in the cytosol. Phosphatidylglycerol synthase (n-C18:1) (EC 2.7.8.5), encoded by BCERE0020_RS17515 or WP_001052980.1.
- Water + Phosphatidylglycerophosphate (dioctadec-11-enoyl, n-C18:1) => Phosphatidylglycerol (dioctadec-11-enoyl, n-C18:1) + hydrogenphosphate in the cytosol. phosphatidylglycerol phosphate phosphatase (n-C18:1) (EC 3.1.3.27), encoded by WP_000665097.1 or (BCERE0020_RS10385 or BCERE0020_RS05800 or BCERE0020_RS22095).
- CDP-1,2-dioctadec-11-enoylglycerol + L-serine => CMP + proton + phosphatidylserine (dioctadec-11-enoyl, n-C18:1) in the cytosol. Phosphatidylserine syntase (n-C18:1) (EC 2.7.8.8), encoded by WP_000285424.1 or BCERE0020_RS04365 or WP_002047420.1 or BCERE0020_RS06455.
- proton + phosphatidylserine (dioctadec-11-enoyl, n-C18:1) => Carbon dioxide + phosphatidylethanolamine (dioctadec-11-enoyl, n-C18:1) in the cytosol. Phosphatidylserine decarboxylase (n-C18:1) (EC 4.1.1.65), encoded by BCERE0020_RS19965 or WP_001254986.1.
- 1-octadec-11-enoyl-sn-glycerol 3-phosphate + Water => Glycerol 3-phosphate + proton + octadecenoate (n-C18:1) in the cytosol. Lysophospholipase L1 (2-acylglycerophosphotidate, n-C18:1) (EC 3.1.1.5), encoded by BCERE0020_RS08270 or BCERE0020_RS22105.
- fa4coa,Anteiso-C15:0 CoA Anteisopentadecanoyl-CoA + Glycerol 3-phosphate + proton => 1-anteisopentadecanoyl-sn-glycerol 3-phosphate (12-methyl-tetradecanoyl, anteiso-C15) + Coenzyme A in the cytosol. anteisopentadecanoyl-glycerol-3-phosphate O-acyltransferase (EC 2.3.1.15), encoded by (WP_000610842.1 or WP_000258971.1) or (BCERE0020_RS17165 and BCERE0020_RS16400).
- 1-anteisopentadecanoyl-sn-glycerol 3-phosphate (12-methyl-tetradecanoyl, anteiso-C15) + fa4coa,Anteiso-C15:0 CoA Anteisopentadecanoyl-CoA => Coenzyme A + proton + 1,2-dianteisopentadecanoyl-sn-glycerol 3-phosphate (12-methyl-tetradecanoyl, anteiso-C15) in the cytosol. anteisopentadecanoyl-1-acylglycerol-3-phosphate O-acyltransferase (EC 2.3.1.51), encoded by BCERE0020_RS10060 or BCERE0020_RS00820 or WP_000277795.1 or WP_000616571.1.
- CTP + proton + 1,2-dianteisopentadecanoyl-sn-glycerol 3-phosphate (12-methyl-tetradecanoyl, anteiso-C15) => CDP-1,2-dianteisopentadecanoylglycerol (12-methyl-tetradecanoyl, anteiso-C15) + Diphosphate in the cytosol. anteisopentadecanoyl-phosphatidate cytidylyltransferase (EC 2.7.7.41), encoded by WP_000813595.1 or BCERE0020_RS17320.
- CDP-1,2-dianteisopentadecanoylglycerol (12-methyl-tetradecanoyl, anteiso-C15) + Glycerol 3-phosphate => CMP + proton + Phosphatidylglycerophosphate (12-methyl-tetradecanoyl, anteiso-C15) in the cytosol. anteisopentadecanoyl-CDPdiacylglycerolsn-glycerol-3-phosphate 3-phosphatidyltransferase (EC 2.7.8.5), encoded by BCERE0020_RS17515 or WP_001052980.1.
- Water + Phosphatidylglycerophosphate (12-methyl-tetradecanoyl, anteiso-C15) => Phosphatidylglycerol (12-methyl-tetradecanoyl, anteiso-C15) + hydrogenphosphate in the cytosol. anteisopentadecanoyl-Phosphatidylglycerophosphate phosphohydrolase (EC 3.1.3.27), encoded by WP_000665097.1 or (BCERE0020_RS05800 or BCERE0020_RS22095 or BCERE0020_RS10385).
- CDP-1,2-dianteisopentadecanoylglycerol (12-methyl-tetradecanoyl, anteiso-C15) + L-serine => CMP + proton + Phosphatidylserine (12-methyl-tetradecanoyl, anteiso-C15) in the cytosol. anteisopentadecanoyl-CDPdiacylglycerol-serine O-phosphatidyltransferase (EC 2.7.8.8), encoded by WP_002047420.1 or BCERE0020_RS04365 or WP_000285424.1 or BCERE0020_RS06455.
- proton + Phosphatidylserine (12-methyl-tetradecanoyl, anteiso-C15) => Carbon dioxide + Phosphatidylethanolamine (12-methyl-tetradecanoyl, anteiso-C15) in the cytosol. anteisopentadecanoyl-phosphatidylserine decarboxylase (EC 4.1.1.65), encoded by WP_001254986.1 or BCERE0020_RS19965.
- fa12coa,Anteiso-C17:0 CoA Anteisoheptadecanoyl-CoA + Glycerol 3-phosphate => 1-anteisoheptadecanoyl-sn-glycerol 3-phosphate (14-methyl-hexadecanoyl, anteiso-C17) + Coenzyme A in the cytosol. anteisoheptadecanoyl-glycerol-3-phosphate O-acyltransferase (EC 2.3.1.15), encoded by (WP_000258971.1 or WP_000610842.1) or (BCERE0020_RS17165 and BCERE0020_RS16400).
- 1-anteisoheptadecanoyl-sn-glycerol 3-phosphate (14-methyl-hexadecanoyl, anteiso-C17) + fa12coa,Anteiso-C17:0 CoA Anteisoheptadecanoyl-CoA => Coenzyme A + 1,2-dianteisoheptadecanoyl-sn-glycerol 3-phosphate (14-methyl-hexadecanoyl, anteiso-C17) in the cytosol. anteisoheptadecanoyl-1-acylglycerol-3-phosphate O-acyltransferase (EC 2.3.1.51), encoded by BCERE0020_RS10060 or BCERE0020_RS00820 or WP_000277795.1 or WP_000616571.1.
- CTP + proton + 1,2-dianteisoheptadecanoyl-sn-glycerol 3-phosphate (14-methyl-hexadecanoyl, anteiso-C17) => CDP-1,2-dianteisoheptadecanoylglycerol (14-methyl-hexadecanoyl, anteiso-C17) + Diphosphate in the cytosol. anteisoheptadecanoyl-phosphatidate cytidylyltransferase (EC 2.7.7.41), encoded by WP_000813595.1 or BCERE0020_RS17320.
- CDP-1,2-dianteisoheptadecanoylglycerol (14-methyl-hexadecanoyl, anteiso-C17) + Glycerol 3-phosphate => CMP + proton + Phosphatidylglycerophosphate (14-methyl-hexadecanoyl, anteiso-C17) in the cytosol. anteisoheptadecanoyl-CDPdiacylglycerolsn-glycerol-3-phosphate 3-phosphatidyltransferase (EC 2.7.8.5), encoded by BCERE0020_RS17515 or WP_001052980.1.
- Water + Phosphatidylglycerophosphate (14-methyl-hexadecanoyl, anteiso-C17) => Phosphatidylglycerol (14-methyl-hexadecanoyl, anteiso-C17) + hydrogenphosphate in the cytosol. anteisoheptadecanoyl-Phosphatidylglycerophosphate phosphohydrolase (EC 3.1.3.27), encoded by WP_000665097.1 or (BCERE0020_RS05800 or BCERE0020_RS22095 or BCERE0020_RS10385).
- CDP-1,2-dianteisoheptadecanoylglycerol (14-methyl-hexadecanoyl, anteiso-C17) + L-serine => CMP + proton + Phosphatidylserine (14-methyl-hexadecanoyl, anteiso-C17) in the cytosol. anteisoheptadecanoyl-CDPdiacylglycerol-serine O-phosphatidyltransferase (EC 2.7.8.8), encoded by BCERE0020_RS04365 or WP_002047420.1 or WP_000285424.1 or BCERE0020_RS06455.
- proton + Phosphatidylserine (14-methyl-hexadecanoyl, anteiso-C17) => Carbon dioxide + Phosphatidylethanolamine (14-methyl-hexadecanoyl, anteiso-C17) in the cytosol. anteisoheptadecanoyl-phosphatidylserine decarboxylase (EC 4.1.1.65), encoded by WP_001254986.1 or BCERE0020_RS19965.
- Water + 1,2-dianteisoheptadecanoyl-sn-glycerol 3-phosphate (14-methyl-hexadecanoyl, anteiso-C17) => 1,2-Dianteisoheptadecanoyl-sn-glycerol + hydrogenphosphate in the cytosol. anteisoheptadecanoyl-phosphatidic acid phosphatase (EC 3.1.3.4), no gene assigned.
- 1,2-Dianteisoheptadecanoyl-sn-glycerol + UDPglucose <=> proton + Monoglucosyl-1,2 dianteisoheptadecanoylglycerol + UDP in the cytosol. anteisoheptadecanoyl-UDP-glucosyltransferase (monoglucosyl), encoded by BCERE0020_RS02270.
- Monoglucosyl-1,2 dianteisoheptadecanoylglycerol + UDPglucose <=> Diglucosyl-1,2 dianteisoheptadecanoylglycerol + proton + UDP in the cytosol. anteisoheptadecanoyl-UDP-glucosyltransferase (diglucosyl), encoded by BCERE0020_RS02270.
- 1,2-Dianteisoheptadecanoyl-sn-glycerol + ATP => ADP + proton + 1,2-dianteisoheptadecanoyl-sn-glycerol 3-phosphate (14-methyl-hexadecanoyl, anteiso-C17) in the cytosol. anteisoheptadecanoyl-Diacylglycerol kinase (EC 2.7.1.107), encoded by WP_000085758.1 or WP_000715513.1 or WP_000977668.1 or BCERE0020_RS20145.
- Glycerol 3-phosphate + proton + fa1coa,Iso-C14:0 CoA Isotetradecanoyl-CoA => 1-isotetradecanoyl-sn-glycerol 3-phosphate (12-methyl-tridecanoyl, iso-C14) + Coenzyme A in the cytosol. isotetradecanoyl-glycerol-3-phosphate O-acyltransferase (EC 2.3.1.15), encoded by (WP_000610842.1 or WP_000258971.1) or (BCERE0020_RS17165 and BCERE0020_RS16400).